One subsystem of CL_bin_17_pep (JianfengLiu1/Biohydrogen_GEMs_iMeta), a genome-scale metabolic model of an organism or community that the file does not name: 3 reactions and 2 genes.
The model file names no subsystems; reactions are grouped by the subsystem or pathway that their identifiers have in BiGG, VMH, KEGG or MetaCyc, so a group may be only a fragment of its pathway.

reaction | equation | compartment | EC | gene rule | PMID
ARNO | L-Arogenate + NAD+ → CO2 + H+ + NADH + L-Tyrosine | cytosol | - | CL_bin_17_GM001188 | -
L-Arogenate hydro-lyase | L-Arogenate → CO2 + H2O + L-Phenylalanine | cytosol | 4.2.1.51, 4.2.1.91 | CL_bin_17_GM001192 | -
Anthranilate synthase 2 | Chorismate + Ammonium → Anthranilate + H2O + H+ + Pyruvate | cytosol | 4.1.3.27 | - | -

Subsystem: Phenylalanine, tyrosine and tryptophan biosynthesis